Path2Models BMID000000140284: Nicotinate and nicotinamide metabolism
Organism: Brevundimonas subvibrioides (strain ATCC 15264 / DSM 4735 / LMG 14903 / NBRC 16000 / CB 81)
23 reactions and 26 genes.
The model assigns no subsystems; reactions are grouped by the KEGG pathway of their KEGG reaction, so a group may be only a fragment of its pathway. Arrows are two-way because the pipeline did not curate directions.

1. 6-oxo-1,4,5,6-tetrahydronicotinate amidohydrolase (MNXR8773_i), EC 3.5.2.18
   2 H2O + 1,4,5,6-tetrahydro-6-oxonicotinate <-> NH4(+) + 2-formylglutarate(2-)  (intracellular)
   Genes: Bresu_0327

2. deamido-NAD+:ammonia ligase (AMP-forming) (MNXR3769_i), EC 6.3.1.5, 6.3.5.1
   H(+) + diphosphate(3-) + AMP + NAD(+) <-> NH4(+) + ATP + deamido-NAD(2-)  (intracellular)
   Genes: Bresu_0326

3. Deamino-NAD+ nucleotidohydrolase (MNXR1659_i), EC 3.6.1.22, 3.6.1.9
   H2O + deamido-NAD(2-) <-> 2 H(+) + AMP + nicotinate beta-D-ribonucleotide  (intracellular)
   Genes: Bresu_0595

4. Nicotinate-nucleotide:pyrophosphate phosphoribosyltransferase (carboxylating) (MNXR55770_i), EC 2.4.2.19
   2 H(+) + 5-phosphoribosyl diphosphate + quinolinate(2-) <-> diphosphate(3-) + CO(2) + nicotinate beta-D-ribonucleotide  (intracellular)
   Genes: Bresu_0967 or MetaCyc_GHJJ_979_MONOMER

5. Nicotinate D-ribonucleotide phosphohydrolase (MNXR3870_i), EC 3.1.3.5
   nicotinate beta-D-ribonucleotide + H2O <-> beta-D-ribosylnicotinate + phosphate  (intracellular)
   Genes: Bresu_2624

6. ATP:nicotinamide-nucleotide adenylyltransferase (MNXR3836_i), EC 2.7.7.1, 2.7.7.18
   H(+) + nicotinate beta-D-ribonucleotide + ATP <-> diphosphate(3-) + deamido-NAD(2-)  (intracellular)
   Genes: Bresu_0143 or MetaCyc_GHJJ_144_MONOMER

7. Deamido-NAD+:L-glutamine amido-ligase (AMP-forming) (MNXR33034_i), EC 6.3.1.5, 6.3.5.1
   H2O + ATP + deamido-NAD(2-) + L-glutamine zwitterion <-> H(+) + diphosphate(3-) + AMP + NAD(+) + L-glutamate  (intracellular)
   Genes: Bresu_0326 or MetaCyc_GHJJ_328_MONOMER

8. NAD+ phosphohydrolase (MNXR3745_i), EC 3.6.1.22, 3.6.1.9, 6.5.1.2
   H2O + NAD(+) <-> 2 H(+) + AMP + beta-nicotinamide D-ribonucleotide  (intracellular)
   Genes: Bresu_0595 or MetaCyc_GHJJ_3094_MONOMER

9. ATP:nicotinamide-nucleotide adenylyltransferase (MNXR3827_i), EC 2.7.7.1, 2.7.7.18
   H(+) + ATP + beta-nicotinamide D-ribonucleotide <-> diphosphate(3-) + NAD(+)  (intracellular)
   Genes: Bresu_0143

10. ATP:NAD+ 2'-phosphotransferase (MNXR3759_i), EC 2.7.1.23
   H(+) + NADP(+) + ADP <-> ATP + NAD(+)  (intracellular)
   Genes: Bresu_1482 or Bresu_2966 or Bresu_2969 or Bresu_2971 or MetaCyc_GHJJ_1496_MONOMER

11. NADPH:NAD+ oxidoreductase (MNXR3771_i), EC 1.6.1.1, 1.6.1.2
   NADPH + NAD(+) <-> NADH(2-) + NADP(+)  (intracellular)
   Genes: Bresu_2966 or Bresu_2969 or Bresu_2971 or Bresu_1482 or MetaCyc_GHJJ_3025_MONOMER or MetaCyc_GHJJ_3022_MONOMER or MetaCyc_GHJJ_3027_MONOMER

12. L-aspartate:NAD+ oxidoreductase (deaminating) (MNXR55081_i), EC 1.4.1.21
   H(+) + H(+) + NADH(2-) + Iminoaspartate <-> L-aspartate(1-) + NAD(+)  (intracellular)
   Genes: Bresu_0966

13. L-aspartate:oxygen oxidoreductase (MNXR55085_i), EC 1.4.3.16
   H(+) + hydrogen peroxide + Iminoaspartate <-> dioxygen + L-aspartate(1-)  (intracellular)
   Genes: Bresu_0966 or MetaCyc_GHJJ_978_MONOMER

14. L-aspartate:NADP+ oxidoreductase (deaminating) (MNXR60407_i), EC 1.4.1.21
   H(+) + H(+) + Iminoaspartate + NADPH <-> L-aspartate(1-) + NADP(+)  (intracellular)
   Genes: Bresu_0966

15. NADP+ 2'-phosphohydrolase (MNXR3767_i), EC 3.1.3.-
   H2O + NADP(+) <-> NAD(+) + phosphate  (intracellular)

16. NAD nucleosidase, mitochondrial (MNXR3760_i), EC 3.2.2.5, 3.2.2.6, 3.5.1.-
   H2O + NAD(+) <-> H(+) + nicotinamide + ADP-D-ribose  (intracellular)

17. N-ribosylnicotinamide ribohydrolase (MNXR56074_i), EC 3.2.2.1, 3.2.2.3
   H(+) + nicotinamide + beta-D-ribose <-> beta-nicotinamide D-riboside + H2O  (intracellular)
   Genes: Bresu_3199

18. Nicotinamide ribonucleotide phosphohydrolase (MNXR15016_i), EC 3.1.3.5
   H2O + beta-nicotinamide D-ribonucleotide <-> beta-nicotinamide D-riboside + phosphate  (intracellular)
   Genes: Bresu_2624

19. Nicotinamide D-ribonucleotide phosphoribohydrolase (MNXR55768_i), EC 3.2.2.14
   H2O + beta-nicotinamide D-ribonucleotide <-> H(+) + nicotinamide + D-ribose 5-phosphate  (intracellular)

20. Nicotinamide amidohydrolase (MNXR3835_i), EC 3.5.1.19
   H2O + nicotinamide <-> NH4(+) + nicotinate  (intracellular)
   Genes: MetaCyc_GHJJ_2472_MONOMER or MetaCyc_GHJJ_2492_MONOMER

21. Nicotinate D-ribonucleotide:diphosphate phosphoribosyltransferase (MNXR55749_i), EC 2.4.2.11
   H(+) + nicotinate + 5-phosphoribosyl diphosphate <-> diphosphate(3-) + nicotinate beta-D-ribonucleotide  (intracellular)

22. Nicotinamide-D-ribonucleotide amidohydrolase (MNXR3828_i), EC 3.5.1.42
   H2O + beta-nicotinamide D-ribonucleotide <-> NH4(+) + nicotinate beta-D-ribonucleotide  (intracellular)
   Genes: MetaCyc_GHJJ_1800_MONOMER

23. glycerone phosphate:iminosuccinate alkyltransferase (cyclizing) (MNXR55871_i), EC 2.5.1.72
   Iminoaspartate + glycerone phosphate <-> 2 H2O + quinolinate(2-) + phosphate  (intracellular)
   Genes: Bresu_0964 or MetaCyc_GHJJ_976_MONOMER